Pyruvate metabolism in Escherichia coli P0299438 5
Subsystem of AGORA2 Escherichia coli P0299438 5, a genome-scale metabolic model of Escherichia coli P0299438 5, version 2.01. It holds 24 reactions and 35 genes.

1. acetaldehyde dehydrogenase (acetylating), EC 1.2.1.10
   Acetaldehyde + CoA + NAD+ <=> Acetyl-CoA + H+ + NADH  (cytosol)
   Genes: ECP02994385_RS07100 or ECP02994385_RS13650

2. Acetyl-CoA:carbon-dioxide ligase (ADP-forming), EC 6.4.1.2
   Acetyl-CoA + Carboxybiotin-carboxyl-carrier protein => Holocarboxylase (biotin covalent bound to Lys residue of apoC) + Malonyl-CoA  (cytosol)
   Genes: ECP02994385_RS00920 and ECP02994385_RS12825

3. Pyruvate-flavodoxin oxidoreductase (EC 1.2.7.-), EC 1.2.7.1
   Acetyl-CoA + CO2 + Reduced ferredoxin <=> CoA + Oxidized ferredoxin + H+ + Pyruvate  (cytosol)
   Genes: ECP02994385_RS07835

4. D-Lactate Dehydrogenase, EC 1.1.1.28
   D-lactate + NAD+ <=> H+ + NADH + Pyruvate  (cytosol)
   Genes: ECP02994385_RS11860 or ECP02994385_RS07850

5. pyruvate formate lyase, EC 2.3.1.54
   CoA + Pyruvate => Acetyl-CoA + Formate  (cytosol)
   Genes: (ECP02994385_RS17780 or ECP02994385_RS04715 or ECP02994385_RS22515) or (ECP02994385_RS22520 or ECP02994385_RS04720 or ECP02994385_RS05120)

6. phosphotransacetylase, EC 2.3.1.8
   Acetyl-CoA + phosphate <=> Acetyl phosphate + CoA  (cytosol)
   Genes: ECP02994385_RS12730

7. acetate kinase, EC 2.7.2.1
   Acetate + ATP <=> Acetyl phosphate + ADP  (cytosol)
   Genes: ECP02994385_RS12725 or ECP02994385_RS17785

8. acylphosphatase (2), EC 3.6.1.7
   Acetyl phosphate + H2O => Acetate + H+ + phosphate  (cytosol)
   Genes: ECP02994385_RS05470

9. Formate-hydrogen lyase, EC 1.2.1.2, 1.12.1.2
   Formate + H+ => CO2 + Hydrogen  (cytosol)

10. pyruvate oxidase, EC 1.2.2.2
   H2O + Pyruvate + Ubiquinone-8 => Acetate + CO2 + Ubiquinol-8  (cytosol)
   Genes: ECP02994385_RS04960

11. 2-Oxogluterate synthase, EC 1.2.4.2, 1.8.1.4, 2.3.1.61
   CO2 + NADH + Succinyl-CoA => 2-Oxoglutarate + CoA + NAD+  (cytosol)
   Genes: ECP02994385_RS03735 or ECP02994385_RS03740

12. alcohol dehydrogenase (glycerol), EC 1.1.1.1
   D-Glyceraldehyde + H+ + NADH <=> Glycerol + NAD+  (cytosol)
   Genes: ECP02994385_RS01785 or ECP02994385_RS08305 or ECP02994385_RS23275 or ECP02994385_RS20220 or ECP02994385_RS07100

13. Lactaldehyde Dehydrogenase, EC 1.2.1.22
   H2O + (S)-lactaldehyde + NAD+ => 2 H+ + L-lactate + NADH  (cytosol)
   Genes: ECP02994385_RS20215 or ECP02994385_RS07995

14. L-Lactate dehydrogenase, irreversible
   2 Ferricytochrome c + L-lactate => 2 Ferrocytochrome C + 2 H+ + Pyruvate  (cytosol)
   Genes: ECP02994385_RS20360

15. L-Lactate dehydrogenase (ubiquinone), EC 1.1.2.3
   L-lactate + Ubiquinone-8 => Pyruvate + Ubiquinol-8  (cytosol)
   Genes: ECP02994385_RS20360

16. L-Lactate dehydrogenase (menaquinone), EC 1.1.2.3
   L-lactate + Menaquinone 8 => Menaquinol 8 + Pyruvate  (cytosol)
   Genes: ECP02994385_RS20360

17. Malic Enzyme (NADP), EC 1.1.1.40
   L-malate + NADP+ => CO2 + NADPH + Pyruvate  (cytosol)
   Genes: ECP02994385_RS13690

18. phosphoenolpyruvate carboxylase, reversible, EC 4.1.1.31
   H+ + Oxaloacetate + phosphate <=> CO2 + H2O + Phosphoenolpyruvate  (cytosol)
   Genes: ECP02994385_RS22540

19. Dihydroxyacetone phosphotransferase, EC 2.7.1.121
   glycerone + Phosphoenolpyruvate => Dihydroxyacetone phosphate + Pyruvate  (cytosol)
   Genes: ECP02994385_RS06870 or ECP02994385_RS06870 or ECP02994385_RS06870 or ECP02994385_RS06875 or ECP02994385_RS06870 or ECP02994385_RS06880

20. Methylglyoxal Synthase, EC 4.2.3.3
   Dihydroxyacetone phosphate => methylglyoxal + phosphate  (cytosol)
   Genes: ECP02994385_RS05440

21. Lactoylglutathione Lyase, EC 4.4.1.5
   Reduced glutathione + methylglyoxal => (R)-S-lactoylglutathionate(1-)  (cytosol)
   Genes: ECP02994385_RS09055

22. Hydroxyacylglutathione Hydrolase, EC 3.1.2.6
   H2O + (R)-S-lactoylglutathionate(1-) => Reduced glutathione + H+ + D-lactate  (cytosol)
   Genes: ECP02994385_RS01085

23. D-Lactate dehydrogenase irreversible, EC 1.1.2.4, 1.1.2.5
   2 Ferricytochrome c + D-lactate => 2 Ferrocytochrome C + 2 H+ + Pyruvate  (cytosol)
   Genes: ECP02994385_RS07850 or ECP02994385_RS11860

24. D-lactate dehydrogenase, EC 1.1.2.4
   D-lactate + Ubiquinone-8 => Pyruvate + Ubiquinol-8  (cytosol)
   Genes: ECP02994385_RS11860 or ECP02994385_RS07850

Genes: ECP02994385_RS07100, ECP02994385_RS13650, ECP02994385_RS00920, ECP02994385_RS12825, ECP02994385_RS12725, ECP02994385_RS17785, ECP02994385_RS05470, ECP02994385_RS03735, ECP02994385_RS03740, ECP02994385_RS01785, ECP02994385_RS08305, ECP02994385_RS23275, ECP02994385_RS20220, ECP02994385_RS06870, ECP02994385_RS06875, ECP02994385_RS06880, ECP02994385_RS07850, ECP02994385_RS11860, ECP02994385_RS01085, ECP02994385_RS20215, ECP02994385_RS07995, ECP02994385_RS09055, ECP02994385_RS20360, ECP02994385_RS13690, ECP02994385_RS05440, ECP02994385_RS17780, ECP02994385_RS04715, ECP02994385_RS22515, ECP02994385_RS22520, ECP02994385_RS04720, ECP02994385_RS05120, ECP02994385_RS07835, ECP02994385_RS04960, ECP02994385_RS22540, ECP02994385_RS12730